AGORA2 Parabacteroides merdae CL09T00C40: genome-scale metabolic model of Parabacteroides merdae CL09T00C40 (version 2.01)
AGORA2 reconstructs the metabolism of human-associated microbes: drafts from KBase/ModelSEED refined with the DEMETER pipeline (Heinken et al. 2023, PMID 36658342).

The model has 1287 reactions, 1190 metabolites and 623 genes. Metabolites by compartment: cytoplasm 948, extracellular 121, periplasm 121.
Reactions are grouped by the subsystem they have in other AGORA2 strains.

Subsystems (reactions, genes):
- Transport, periplasmatic: 236, 0
- Glycerophospholipid metabolism: 169, 20
- Exchange/demand reaction: 131, 106
- Fatty acid synthesis: 109, 13
- Nucleotide interconversion: 41, 26
- Lipopolysaccharide biosynthesis: 30, 11
- Cell wall biosynthesis: 28, 15
- Glycolysis/gluconeogenesis: 24, 27
- Folate metabolism: 24, 20
- Valine, leucine, and isoleucine metabolism: 23, 11
- Vitamin B12 metabolism: 22, 10
- Glycine, serine, alanine, and threonine metabolism: 20, 22
- Arginine and proline metabolism: 19, 19
- Ubiquinone and other terpenoid-quinone biosynthesis: 19, 5
- Pentose phosphate pathway: 19, 22
- Peptide metabolism: 18, 5
- Citric acid cycle: 16, 14
- NAD metabolism: 16, 10
- Starch and sucrose metabolism: 15, 14
- Methionine and cysteine metabolism: 14, 14
- Pyruvate metabolism: 13, 15
- Aminosugar metabolism: 13, 29
- Histidine metabolism: 13, 12
- Fructose and mannose metabolism: 13, 17
- Purine synthesis: 12, 12
- Pyrimidine synthesis: 12, 19
- Terpenoid backbone biosynthesis: 12, 7
- Pentose and glucuronate interconversions: 11, 10
- Vitamin B2 metabolism: 11, 8
- Phenylalanine metabolism: 11, 10
- Vitamin B6 metabolism: 10, 7
- CoA synthesis: 10, 9
- Purine catabolism: 9, 7
- Urea cycle: 8, 3
- Thiamine metabolism: 8, 6
- Alanine and aspartate metabolism: 8, 12
- Tryptophan metabolism: 8, 7
- Plant polysaccharide degradation: 8, 1
- Glutamate metabolism: 8, 13
- Lysine metabolism: 7, 4
- Heme synthesis: 7, 1
- Inositol phosphate metabolism: 6, 5
- Propanoate metabolism: 6, 12
- Glyoxylate and dicarboxylate metabolism: 6, 6
- Biotin metabolism: 5, 4
- Pyrimidine catabolism: 5, 4
- Galactose metabolism: 5, 20
- Glutathione metabolism: 4, 5
- Respiration: 4, 0
- Cholesterol metabolism: 4, 3
- Unassigned: 4, 6
- Nucleotide salvage pathway: 3, 2
- Tyrosine metabolism: 3, 8
- Fatty acid oxidation: 2, 4
- Butanoate metabolism: 2, 4
- Nucleotide sugar metabolism: 2, 2
- tRNA Charging: 2, 1
- Oxidative phosphorylation: 2, 0
- Others: 2, 2
- Sulfur metabolism: 2, 3
- ROS detoxification: 2, 6
- Aminobenzoate degradation: 1, 3
- Phosphonate and phosphinate metabolism: 1, 1
- Beta-alanine metabolism: 1, 1
- Benzoate degradation: 1, 3
- Tetrahydrobiopterin metabolism: 1, 1
- Miscellaneous: 1, 1
- Drug metabolism: 1, 0
- Squalene and cholesterol synthesis: 1, 2
- Aminophosphonate metabolism: 1, 1
- Lipoate metabolism: 1, 1
- Reactions with no subsystem: 1, 0